De Novo Triacylglycerol Biosynthesis TG(16:1(9Z)/18:0/18:3(6Z,9Z,12Z)) (SMP0089514, PW090534)

Organism: Rattus norvegicus
Category: Metabolic

Description:
A triglyceride (TG, triacylglycerol, TAG, or triacylglyceride) is an ester derived from glycerol and three fatty acids. Triglycerides are the main constituents of body fat in humans and other animals, as well as vegetable fat. They are also present in the blood to enable the bidirectional transference of adipose fat and blood glucose from the liver, and are a major component of human skin oils (Wikipedia). De novo biosynthesis of triglycerides is also known as the phosphatidic acid pathway, and it is mainly associated with the liver and adipose tissue. All membrane-localized enzymes are coloured dark green in the image. First, dihydroxyacetone phosphate (or glycerone phosphate) from glycolysis is used by the cytosolic enzyme glycerol-3-phosphate dehydrogenase [NAD(+)] to synthesize sn-glycerol 3-phosphate. Second, the mitochondrial outer membrane enzyme glycerol-3-phosphate acyltransferase esterifies an acyl-group to the sn-1 position of sn-glycerol 3-phosphate to form 1-acyl-sn-glycerol 3-phosphate (lysophosphatidic acid or LPA). The next three steps are localized to the endoplasmic reticulum membrane. The enzyme 1-acyl-sn-glycerol-3-phosphate acyltransferase converts LPA into phosphatidic acid (1,2-diacyl-sn-glycerol 3-phosphate) by esterifying an acyl-group to the sn-2 position of the glycerol backbone. Next, magnesium-dependent phosphatidate phosphatase catalyzes the conversion of phosphatidic acid into diacylglycerol. Last, the enzyme diacylglycerol O-acyltransferase synthesizes triacylglycerol from diacylglycerol and a fatty acyl-CoA.

Proteins:
Glycerol-3-phosphate dehydrogenase [NAD(+)] (Gpd1l, D3ZAP9); Glycerol-3-phosphate acyltransferase 2, mitochondrial (Gpat2, D3ZI76); 1-acylglycerol-3-phosphate O-acyltransferase 1; Lipin 2; Diacylglycerol O-acyltransferase 1 (Dgat1, Q9ERM3)

Metabolites:
Coenzyme A; DG(16:1(9Z)/18:0/0:0); Dihydroxyacetone phosphate; Glycerol 3-phosphate; Hydrogen Ion; LPA(16:1(9Z)/0:0); NAD; NADH; PA(16:1(9Z)/18:0); Palmitoleyl-CoA; Phosphate; Stearoyl-CoA; TG(16:1(9Z)/18:0/18:3(6Z,9Z,12Z)); Water; gamma-Linolenoyl-CoA

Reactions and transport:
1. NADH + Dihydroxyacetone phosphate + Hydrogen Ion => NAD + Glycerol 3-phosphate; catalysed by Glycerol-3-phosphate dehydrogenase [NAD(+)], cytoplasmic (Gpd1l)
2. Palmitoleyl-CoA + Glycerol 3-phosphate => Coenzyme A + LPA(16:1(9Z)/0:0); catalysed by Glycerol-3-phosphate acyltransferase 2, mitochondrial (Gpat2)
3. Transport: LPA(16:1(9Z)/0:0) [Mitochondrial Outer Membrane] => LPA(16:1(9Z)/0:0) [Endoplasmic Reticulum Membrane]
4. Stearoyl-CoA + LPA(16:1(9Z)/0:0) => Coenzyme A + PA(16:1(9Z)/18:0); catalysed by 1-acylglycerol-3-phosphate O-acyltransferase 1
5. PA(16:1(9Z)/18:0) + Water => Phosphate + DG(16:1(9Z)/18:0/0:0); catalysed by Lipin 2
6. gamma-Linolenoyl-CoA + DG(16:1(9Z)/18:0/0:0) => Coenzyme A + TG(16:1(9Z)/18:0/18:3(6Z,9Z,12Z)); catalysed by Diacylglycerol O-acyltransferase (Dgat1)

Linked pathways:
Glycolysis via Dihydroxyacetone phosphate